Nicotinate and nicotinamide metabolism - Mycolicibacterium neoaurum VKM Ac-1815D
KEGG pathway mne00760
Organism: Mycolicibacterium neoaurum VKM Ac-1815D (Prokaryotes > Bacteria > Actinomycetota > Mycolicibacterium)
Derived from the reference map by orthology, which does not show that the pathway is active here.
Class: Metabolism > Metabolism of cofactors and vitamins

NAD biosynthesis, aspartate => quinolinate => NAD (module M00115, complete in this genome):
Step 1: L-Aspartate => Iminoaspartate. L-Aspartate + Oxygen <=> Iminoaspartate + Hydrogen peroxide (R00481, EC 1.4.3.16). Catalysed by L-aspartate oxidase: D174_13770.
Step 2: Iminoaspartate => Quinolinate. Quinolinate + 2 H2O + Orthophosphate <=> Iminoaspartate + Glycerone phosphate (R04292, EC 2.5.1.72). Catalysed by quinolinate synthase: D174_13765.
Step 3: Quinolinate => Nicotinate D-ribonucleotide. Nicotinate D-ribonucleotide + Diphosphate + CO2 <=> Quinolinate + 5-Phospho-alpha-D-ribose 1-diphosphate (R03348, EC 2.4.2.19). Catalysed by nicotinate-nucleotide pyrophosphorylase (carboxylating): D174_13775.
Step 4: Nicotinate D-ribonucleotide <=> Deamino-NAD+. ATP + Nicotinate D-ribonucleotide <=> Diphosphate + Deamino-NAD+ (R03005, EC 2.7.7.18). Catalysed by nicotinate-nucleotide adenylyltransferase: D174_19085.
Step 5: Deamino-NAD+ => NAD+. ATP + Deamino-NAD+ + L-Glutamine + H2O <=> AMP + Diphosphate + NAD+ + L-Glutamate (R00257, EC 6.3.5.1). Catalysed by NAD+ synthase (glutamine-hydrolysing): nadE (D174_19110).

Further reactions:
- 2,6-Dihydroxypyridine => 2,3,6-Trihydroxypyridine. 2,6-Dihydroxypyridine + Oxygen + NADH + H+ <=> 2,3,6-Trihydroxypyridine + NAD+ + H2O (R04130, EC 1.14.13.10). Catalysed by 2,6-dihydroxypyridine 3-monooxygenase: D174_16010.
- Succinate semialdehyde => Succinate. Succinate semialdehyde + NAD+ + H2O <=> Succinate + NADH + H+ (R00713, EC 1.2.1.16). Catalysed by succinate-semialdehyde dehydrogenase / glutarate-semialdehyde dehydrogenase: D174_16720, D174_16770, D174_21760, D174_22550.
- Succinate semialdehyde => Succinate. Succinate semialdehyde + NADP+ + H2O <=> Succinate + NADPH + H+ (R00714, EC 1.2.1.16, 1.2.1.79). Catalysed by succinate-semialdehyde dehydrogenase / glutarate-semialdehyde dehydrogenase: D174_16720, D174_16770, D174_21760, D174_22550.
- Nicotinate D-ribonucleotide <=> Nicotinate. Nicotinate D-ribonucleotide + Diphosphate + ADP + Orthophosphate <=> Nicotinate + 5-Phospho-alpha-D-ribose 1-diphosphate + ATP + H2O + H+ (R01724, EC 6.3.4.21). Catalysed by nicotinate phosphoribosyltransferase: D174_20045.
- Nicotinate D-ribonucleotide => Nicotinate D-ribonucleoside. Nicotinate D-ribonucleotide + H2O <=> Nicotinate D-ribonucleoside + Orthophosphate (R03346, EC 3.1.3.5). Catalysed by 5'-nucleotidase: D174_14880.
- Nicotinate D-ribonucleoside <=> Nicotinate. Nicotinate D-ribonucleoside + Orthophosphate <=> Nicotinate + alpha-D-Ribose 1-phosphate + H+ (R02295, EC 2.4.2.1). Catalysed by purine-nucleoside phosphorylase: D174_08025.
- Deamino-NAD+ => Nicotinate D-ribonucleotide. Deamino-NAD+ + H2O <=> AMP + Nicotinate D-ribonucleotide (R03004, EC 3.6.1.22, 3.6.1.9). Catalysed by NAD+ diphosphatase: D174_08780; nucleoside triphosphate diphosphatase: D174_22080.
- Nicotinamide => Nicotinate. Nicotinamide + H2O <=> Nicotinate + Ammonia (R01268, EC 3.5.1.19). Catalysed by nicotinamidase/pyrazinamidase: D174_00805.
- NAD+ => Nicotinamide D-ribonucleotide. NAD+ + H2O <=> AMP + Nicotinamide D-ribonucleotide (R00103, EC 3.6.1.22, 3.6.1.9). Catalysed by NAD+ diphosphatase: D174_08780; nucleoside triphosphate diphosphatase: D174_22080.
- Nicotinamide D-ribonucleotide <=> NAD+. ATP + Nicotinamide D-ribonucleotide <=> Diphosphate + NAD+ (R00137, EC 2.7.7.18). Catalysed by nicotinate-nucleotide adenylyltransferase: D174_19085.
- NAD+ => NADP+. ATP + NAD+ <=> ADP + NADP+ (R00104, EC 2.7.1.23). Catalysed by NAD+ kinase: ppnK (D174_17125).
- NAD+ <=> NADP+. NADPH + NAD+ <=> NADP+ + NADH (R00112, EC 1.6.1.1). Catalysed by NAD(P) transhydrogenase: D174_12000.
- NAD+ => Nicotinamide. NAD+ + Histone N6-acetyl-L-lysine + H2O <=> Nicotinamide + Histone-L-lysine + O-Acetyl-ADP-ribose + H+ (R10633, EC 2.3.1.286). Catalysed by NAD-dependent protein deacetylase/lipoamidase: D174_21130.
- NAD+ => Nicotinamide. NAD+ + Protein N6-acetyl-L-lysine + H2O <=> Nicotinamide + Protein lysine + O-Acetyl-ADP-ribose + H+ (R10634, EC 2.3.1.286). Catalysed by NAD-dependent protein deacetylase/lipoamidase: D174_21130.
- NAD+ <=> NADP+. NADPH + NAD+ + H+ <=> NADP+ + NADH + H+ (R13176, EC 7.1.1.1). Catalysed by proton-translocating NAD(P)+ transhydrogenase subunit alpha: D174_01745; proton-translocating NAD(P)+ transhydrogenase subunit beta: pntB (D174_01750).
- Nicotinamide D-ribonucleotide => Nicotinamide-beta-riboside. Nicotinamide D-ribonucleotide + H2O <=> Nicotinamide-beta-riboside + Orthophosphate (R02323, EC 3.1.3.5). Catalysed by 5'-nucleotidase: D174_14880.
- Nicotinamide-beta-riboside <=> Nicotinamide. Nicotinamide-beta-riboside + Orthophosphate <=> Nicotinamide + alpha-D-Ribose 1-phosphate (R02294, EC 2.4.2.1). Catalysed by purine-nucleoside phosphorylase: D174_08025.

Modules complete in this genome:
- NAD biosynthesis, aspartate => quinolinate => NAD (M00115)
